# Cardiolipin Biosynthesis CL(i-13:0/14:0/15:0/18:0) (SMP0310434, PW316091)

Organism: Mus musculus
Category: Metabolite Pathway / Metabolic
Propagated by homology from PW233037

## Description
Cardiolipin (CL) is an important component of the inner mitochondrial membrane where it constitutes about 20% of the total lipid composition. It is essential for the optimal function of numerous enzymes that are involved in mitochondrial energy metabolism (Wikipedia). Cardiolipin biosynthesis occurs mainly in the mitochondria, but there also exists an alternative synthesis route for CDP-diacylglycerol that takes place in the endoplasmic reticulum. This second route may supplement this pathway. All membrane-localized enzymes are coloured dark green in the image. First, dihydroxyacetone phosphate (or glycerone phosphate) from glycolysis is used by the cytosolic enzyme glycerol-3-phosphate dehydrogenase [NAD(+)] to synthesize sn-glycerol 3-phosphate. Second, the mitochondrial outer membrane enzyme glycerol-3-phosphate acyltransferase esterifies an acyl-group to the sn-1 position of sn-glycerol 3-phosphate to form 1-acyl-sn-glycerol 3-phosphate (lysophosphatidic acid or LPA). Third, the enzyme 1-acyl-sn-glycerol-3-phosphate acyltransferase converts LPA into phosphatidic acid (PA or 1,2-diacyl-sn-glycerol 3-phosphate) by esterifying an acyl-group to the sn-2 position of the glycerol backbone. PA is then transferred to the inner mitochondrial membrane to continue cardiolipin synthesis. Fourth, magnesium-dependent phosphatidate cytidylyltransferase catalyzes the conversion of PA into CDP-diacylglycerol. Fifth, CDP-diacylglycerol--glycerol-3-phosphate 3-phosphatidyltransferase synthesizes phosphatidylglycerophosphate (PGP). Sixth, phosphatidylglycerophosphatase and protein-tyrosine phosphatase dephosphorylates PGP to form phosphatidylglycerol (PG). Last, cardiolipin synthase catalyzes the synthesis of cardiolipin by transferring a phosphatidyl group from a second CDP-diacylglycerol to PG. It requires a divalent metal cation cofactor.

## Reactions among these elements
1. Dihydroxyacetone phosphate + NADH => Glycerol 3-phosphate + NAD; enzyme: Glycerol-3-phosphate dehydrogenase [NAD(+)], cytoplasmic (Gpd1)
2. Isotridecanoyl-CoA + Glycerol 3-phosphate => Coenzyme A + LysoPA(i-13:0/0:0); enzyme: Glycerol-3-phosphate acyltransferase

## Proteins
Glycerol-3-phosphate dehydrogenase [NAD(+)], cytoplasmic (Gpd1, P13707); Glycerol-3-phosphate dehydrogenase [NAD(+)], cytoplasmic (Gpd1, Q5DTS5); 1-Acyl-sn-glycerol-3-phosphate acyltransferase epsilon (Agpat5, Q9D1E8); 1-acyl-sn-glycerol-3-phosphate acyltransferase epsilon (Agpat5, Q8CGN6); Phosphatidate cytidylyltransferase 2 (Cds2, Q99L43); Phosphatidate cytidylyltransferase 2 (Cds2, Q6NSU1); CDP-diacylglycerol--glycerol-3-phosphate 3-phosphatidyltransferase, mitochondrial (Pgs1, Q8BHF7); CDP-diacylglycerol--glycerol-3-phosphate 3-phosphatidyltransferase, mitochondrial (Pgs1, Q8R4R7); Phosphatidylglycerophosphatase and protein-tyrosine phosphatase 1 (Ptpmt1, Q66GT5); Phosphatidylglycerophosphatase and protein-tyrosine phosphatase 1 (Ptpmt1, Q9D622); Glycerol-3-phosphate acyltransferase; Cardiolipin synthase

## Genes in the diagram
Gpam, Crls1

## Metabolites
CDP-DG(15:0/18:0); Coenzyme A; Cytidine monophosphate; Cytidine triphosphate; Dihydroxyacetone phosphate; Glycerol 3-phosphate; Hydrogen Ion; Isotridecanoyl-CoA; LysoPA(i-13:0/0:0); NAD; NADH; PG(16:0/16:0); Phosphate; Pyrophosphate; Tetradecanoyl-CoA ; Water

## References
PMID 3027100, PMID 3755721, PMID 3015943, PMID 1721057, PMID 16682971, PMID 16141072